One subsystem of ecoli_k12 (kshitijtandon/fisabio-gapseq-workshop), a genome-scale metabolic model of an organism or community that the file does not name: 6 reactions and 1 gene.

- ATP + NAD => H+ + ADP + NADP in the cytosol. ATP:NAD+ 2'-phosphotransferase (EC 2.7.1.23), encoded by NP_417105.1. KEGG R00104; MetaNetX MNXR101882.
- NAD + GTP => H+ + NADP + GDP in the cytosol. NAD kinase (GTP) (EC 2.7.1.23), encoded by NP_417105.1.
- NAD + dATP => H+ + NADP + dADP in the cytosol. NAD kinase (dATP) (EC 2.7.1.23), encoded by NP_417105.1.
- NAD + dGTP => H+ + NADP + dGDP in the cytosol. NAD kinase (dGTP) (EC 2.7.1.23), encoded by NP_417105.1.
- NAD + dCTP => H+ + NADP + dCDP in the cytosol. NAD kinase (dCTP) (EC 2.7.1.23), encoded by NP_417105.1.
- NAD + TTP => H+ + NADP + dTDP in the cytosol. NAD kinase (dTTP) (EC 2.7.1.23), encoded by NP_417105.1.

Subsystem: PWY-8148